Leaf33 (apachecolab/GEM-Generation-Pipeline): CoA synthesis
Organism: an organism or community that the file does not name
8 reactions and 6 genes.

1. Dephospho-CoA kinase (DPCOAK), EC 2.7.1.24
   ATP + Dephospho-CoA → ADP + CoA + H+  (cytosol)
   Genes: WP_056421699.1

2. 2-dehydropantoate formaldehyde-lyase (3-methyl-2-oxobutanoate-forming) (2DHPFALDL), EC 2.1.2.11, 4.1.2.12
   2-Dehydropantoate ⇌ 3-Methyl-2-oxobutanoate + Formaldehyde  (cytosol)
   Genes: WP_056423641.1

3. 3-methyl-2-oxobutanoate hydroxymethyltransferase (MOHMT), EC 2.1.2.11
   3-Methyl-2-oxobutanoate + H_2O + 5,10-Methylenetetrahydrofolate → 2-Dehydropantoate + 5,6,7,8-Tetrahydrofolate  (cytosol)
   Genes: WP_056423641.1

4. 2-dehydropantoate 2-reductase (DPR), EC 1.1.1.169
   2-Dehydropantoate + H+ + NADPH → NADP+ + (R)-Pantoate  (cytosol)
   Genes: WP_056425705.1

5. Pantothenate synthase (PANTS), EC 6.3.2.1
   Beta-Alanine + ATP + (R)-Pantoate → AMP + H+ + (R)-Pantothenate + Diphosphate  (cytosol)
   Genes: WP_056421888.1

6. Pantothenate kinase (PNTK), EC 2.7.1.33
   ATP + (R)-Pantothenate → D-4'-Phosphopantothenate + ADP + H+  (cytosol)
   Genes: WP_056424429.1

7. Phosphopantothenate-cysteine ligase (PPNCL2), EC 6.3.2.5
   D-4'-Phosphopantothenate + CTP + L-Cysteine → N-((R)-4-Phosphopantothenoyl)-L-cysteine + CMP + H+ + Diphosphate  (cytosol)
   Genes: WP_056428734.1

8. Phosphopantothenoylcysteine decarboxylase (PPCDC), EC 4.1.1.36
   N-((R)-4-Phosphopantothenoyl)-L-cysteine + H+ → CO_2 + Pantetheine 4'-phosphate  (cytosol)
   Genes: WP_056428734.1

Genes: WP_056423641.1, WP_056421699.1, WP_056425705.1, WP_056421888.1, WP_056424429.1, WP_056428734.1